Histidine metabolism in an organism or community that the file does not name
Subsystem of NT5042 (franciscozorrilla/melanie_screen_GEMs), a genome-scale metabolic model of an organism or community that the file does not name. It holds 10 reactions and 12 genes.
The model file names no subsystems; reactions are grouped by the subsystem or pathway that their identifiers have in BiGG, VMH, KEGG or MetaCyc, so a group may be only a fragment of its pathway.

1. Histidinol-phosphatase (HISTP), EC 3.1.3.15
   H2O + L-Histidinol phosphate -> L-Histidinol + Phosphate  (cytosol)
   Genes: NC_014334_2_1078 or NC_014334_2_2550

2. Histidinol dehydrogenase (HISTD), EC 1.1.1.23
   H2O + L-Histidinol + 2 NAD+ -> 3 H+ + L-Histidine + 2 NADH  (cytosol)
   Genes: NC_014334_2_1289

3. N-Formyl-L-glutamate amidohydrolase (NFORGLUAH), EC 3.5.1.68
   H2O + N-Formyl-L-glutamate -> Formate + L-Glutamate + 2 H+  (cytosol)
   Genes: NC_014334_2_1397

4. Phosphoribosylpyrophosphate synthetase (PRPPS), EC 2.7.6.1
   ATP + Alpha-D-Ribose 5-phosphate <-> AMP + H+ + 5-Phospho-alpha-D-ribose 1-diphosphate  (cytosol)
   Genes: NC_014334_2_2322

5. ATP phosphoribosyltransferase (ATPPRT), EC 2.4.2.17
   ATP + 5-Phospho-alpha-D-ribose 1-diphosphate -> Diphosphate + 1-(5-Phosphoribosyl)-ATP  (cytosol)
   Genes: NC_014334_2_1290

6. Phosphoribosyl-ATP pyrophosphatase (PRATPP), EC 3.6.1.31
   H2O + 1-(5-Phosphoribosyl)-ATP -> H+ + Diphosphate + 1-(5-Phosphoribosyl)-AMP  (cytosol)
   Genes: NC_014334_2_1283 or NC_014334_2_1284

7. Phosphoribosyl-AMP cyclohydrolase (PRAMPC), EC 3.5.4.19
   H2O + 1-(5-Phosphoribosyl)-AMP -> 1-(5-Phosphoribosyl)-5-[(5-phosphoribosylamino)methylideneamino]imidazole-4-carboxamide  (cytosol)
   Genes: NC_014334_2_1284

8. 1-(5-phosphoribosyl)-5-[(5-phosphoribosylamino)methylideneamino)imidazole-4-carboxamide isomerase (PRMICI), EC 5.3.1.16
   1-(5-Phosphoribosyl)-5-[(5-phosphoribosylamino)methylideneamino]imidazole-4-carboxamide <-> 5-[(5-phospho-1-deoxyribulos-1-ylamino)methylideneamino]-1-(5-phosphoribosyl)imidazole-4-carboxamide  (cytosol)
   Genes: NC_014334_2_1286

9. Imidazole-glycerol-3-phosphate synthase (IG3PS), EC 4.1.3.-
   L-Glutamine + 5-[(5-phospho-1-deoxyribulos-1-ylamino)methylideneamino]-1-(5-phosphoribosyl)imidazole-4-carboxamide -> 5-Amino-1-(5-Phospho-D-ribosyl)imidazole-4-carboxamide + D-erythro-1-(Imidazol-4-yl)glycerol 3-phosphate + L-Glutamate + H+  (cytosol)
   Genes: NC_014334_2_1285 or NC_014334_2_1287 or (NC_014334_2_1285 and NC_014334_2_1287)

10. Imidazoleglycerol-phosphate dehydratase (IGPDH), EC 4.2.1.19
   D-erythro-1-(Imidazol-4-yl)glycerol 3-phosphate -> H2O + 3-(Imidazol-4-yl)-2-oxopropyl phosphate  (cytosol)
   Genes: NC_014334_2_1288